One subsystem of AGORA2 Clostridiaceae nov ERR1022373, a genome-scale metabolic model of Clostridiaceae nov ERR1022373, version 2.01: 3 reactions and 8 genes.

reaction | equation | compartment | EC | gene rule | PMID
prephenate dehydrogenase | NAD+ + Prephenate => 3-(4-hydroxyphenyl)pyruvate + CO2 + NADH | cytosol | 1.3.1.12 | ERR1022373.contigs.RAST.CDS.1377 | -
Tyrosine Transaminase | 2-Oxoglutarate + L-tyrosine <=> 3-(4-hydroxyphenyl)pyruvate + L-glutamate | cytosol | 2.6.1.1, 2.6.1.5, 2.6.1.57, 2.6.1.9 | (ERR1022373.contigs.RAST.CDS.250 or ERR1022373.contigs.RAST.CDS.761 or ERR1022373.contigs.RAST.CDS.540 or ERR1022373.contigs.RAST.CDS.247 or ERR1022373.contigs.RAST.CDS.2424 or ERR1022373.contigs.RAST.CDS.3217) or ERR1022373.contigs.RAST.CDS.247 or (unknown gene and ERR1022373.contigs.RAST.CDS.3305) | -
PrephenateNADP+ oxidoreductase(decarboxylating) | NADP+ + Prephenate => 3-(4-hydroxyphenyl)pyruvate + CO2 + NADPH | cytosol | 1.3.1.13 | ERR1022373.contigs.RAST.CDS.1377 | -

Subsystem: Tyrosine metabolism